One subsystem of Path2Models BMID000000140608, a genome-scale metabolic model of Streptococcus pyogenes serotype M4 (strain MGAS10750): 2 reactions and 1 gene.
The model assigns no subsystems; reactions are grouped by the KEGG pathway of their KEGG reaction, so a group may be only a fragment of its pathway. Arrows are two-way because the pipeline did not curate directions.

- H2O + cis-beta-D-glucosyl-2-hydroxycinnamate <-> cis-2-coumarate + D-glucopyranose in the intracellular. beta-D-Glucosyl-2-coumarinate glucohydrolase (EC 3.2.1.21), encoded by MGAS10750_Spy1422. KEGG R04998.
- H2O + coumarin <-> H(+) + cis-2-coumarate in the intracellular. R04999, no gene assigned. KEGG R04999.

Subsystem: Phenylpropanoid biosynthesis